One subsystem of AGORA2 Staphylococcus epidermidis VCU118, a genome-scale metabolic model of Staphylococcus epidermidis VCU118, version 2.01: 4 reactions and 7 genes.

- NAD+ + All-trans-Retinol ⇌ H+ + NADH + All-trans-Retinal in the cytosol. Retinol Dehydrogenase (All-Trans) (EC 1.1.1.1, 1.1.1.105), encoded by WP_002486642.1 or WP_002458223.1 or SEVCU118_RS08725 or SEVCU118_RS00050. Rhea 21287; KEGG R02124; MetaNetX MNXR103439.
- All-trans-Retinol ⇌ 11-cis-retinol in the cytosol. Retinol Isomerase (11-Cis) (EC 5.2.1.7), encoded by WP_002476189.1. MetaNetX MNXR104002.
- Palmitoyl-CoA (n-C16:0CoA) + 11-cis-retinol ⇌ 11-Cis-Retinyl-Palmitate + CoA in the cytosol. Long-Chain-Alcohol O-Fatty-Acyltransferase (EC 2.3.1.75, 2.3.1.76, 2.3.1.135), encoded by WP_002486803.1 or SEVCU118_RS07400. KEGG R08381.
- Acyl coenzyme A + All-trans-Retinol ⇌ Retinyl Ester + CoA + H+ in the cytosol. Acyl-CoA:retinol O-acyltransferase, encoded by WP_002486803.1 or SEVCU118_RS07400.

Genes: WP_002486803.1, SEVCU118_RS07400, WP_002486642.1, WP_002458223.1, SEVCU118_RS08725, SEVCU118_RS00050, WP_002476189.1

Subsystem: Vitamin A metabolism